Pentose phosphate pathway in Tolumonas auensis DSM 9187
Subsystem of KBase model GCF_000023065.1, a genome-scale metabolic model of Tolumonas auensis DSM 9187. It holds 15 reactions and 39 genes.
The model file names no subsystems; reactions are grouped by the subsystem or pathway that their identifiers have in BiGG, VMH, KEGG or MetaCyc, so a group may be only a fragment of its pathway.

1. ATP:D-ribose 5-phosphotransferase, EC 2.7.1.15
   ATP + D-Ribose ⇌ ADP + H+ + ribose-5-phosphate  (cytosol)
   Genes: TOLA_RS09865 and TOLA_RS02945 and TOLA_RS02970

2. D-ribose-5-phosphate aldose-ketose-isomerase, EC 5.3.1.6
   ribose-5-phosphate ⇌ D-Ribulose5-phosphate  (cytosol)
   Genes: TOLA_RS10335 or (TOLA_RS10065 and TOLA_RS01530 and TOLA_RS16195)

3. D-Ribulose-5-phosphate 3-epimerase, EC 5.1.3.1
   D-Ribulose5-phosphate ⇌ D-Xylulose5-phosphate  (cytosol)
   Genes: TOLA_RS10060 and TOLA_RS13285

4. D-Xylulose 5-phosphate D-glyceraldehyde-3-phosphate-lyase (adding phosphate; acetyl-phosphate-forming), EC 4.1.2.22, 4.1.2.9
   Phosphate + D-Xylulose5-phosphate → H2O + Glyceraldehyde3-phosphate + Acetylphosphate  (cytosol)
   Genes: TOLA_RS12610

5. 2-dehydro-3-deoxy-D-gluconate-6-phosphate D-glyceraldehyde-3-phosphate-lyase, EC 4.1.2.-, 4.1.2.14
   2-Keto-3-deoxy-6-phosphogluconate ⇌ Pyruvate + Glyceraldehyde3-phosphate  (cytosol)
   Genes: TOLA_RS15645 and TOLA_RS09120 and TOLA_RS03980 and TOLA_RS01220

6. sedoheptulose-7-phosphate:D-glyceraldehyde-3-phosphate glyceronetransferase, EC 2.2.1.2
   Glyceraldehyde3-phosphate + Sedoheptulose7-phosphate ⇌ D-fructose-6-phosphate + D-Erythrose4-phosphate  (cytosol)
   Genes: TOLA_RS09330 and TOLA_RS11715 and TOLA_RS15760 and TOLA_RS15845 and TOLA_RS09620 and TOLA_RS10985 and TOLA_RS16190

7. 2-deoxy-D-ribose-5-phosphate acetaldehyde-lyase (D-glyceraldehyde-3-phosphate-forming), EC 4.1.2.4
   deoxyribose-5-phosphate ⇌ Acetaldehyde + Glyceraldehyde3-phosphate  (cytosol)
   Genes: TOLA_RS13220

8. Sedoheptulose-7-phosphate:D-glyceraldehyde-3-phosphate glycolaldehyde transferase, EC 2.2.1.1
   Glyceraldehyde3-phosphate + Sedoheptulose7-phosphate ⇌ ribose-5-phosphate + D-Xylulose5-phosphate  (cytosol)
   Genes: (TOLA_RS09335 and TOLA_RS15850 and TOLA_RS16185 and TOLA_RS06420 and TOLA_RS15765 and TOLA_RS10990) or TOLA_RS09300 or TOLA_RS09305

9. ATP:D-ribose-5-phosphate diphosphotransferase, EC 2.7.6.1
   ATP + ribose-5-phosphate ⇌ AMP + H+ + PRPP  (cytosol)
   Genes: TOLA_RS12605 and TOLA_RS04190

10. D-Ribose 1,5-phosphomutase, EC 5.4.2.2, 5.4.2.7
   Ribose 1-phosphate ⇌ ribose-5-phosphate  (cytosol)
   Genes: TOLA_RS13210

11. ATP:2-dehydro-3-deoxy-D-gluconate 6-phosphotransferase, EC 2.7.1.178, 2.7.1.45
   ATP + 2-keto-3-deoxygluconate ⇌ ADP + H+ + 2-Keto-3-deoxy-6-phosphogluconate  (cytosol)
   Genes: TOLA_RS15640

12. 2-Deoxy-D-ribose 1-phosphate 1,5-phosphomutase, EC 5.4.2.7
   deoxyribose-1-phosphate ⇌ deoxyribose-5-phosphate  (cytosol)
   Genes: TOLA_RS13210

13. Deoxyribokinase, EC 2.7.1.15
   ADP + H+ + deoxyribose-5-phosphate ⇌ ATP + Thyminose  (cytosol)
   Genes: TOLA_RS09865 and TOLA_RS02945 and TOLA_RS02970

14. ATP:D-Gluconate 6-phosphotransferase, EC 2.7.1.12
   ATP + GLCN ⇌ ADP + H+ + 6-Phospho-D-gluconate  (cytosol)
   Genes: TOLA_RS03990 and TOLA_RS01210

15. 6-Phospho-D-gluconate hydro-lyase(2-dehydro-3-deoxy-6-phospho-D-gluconate-forming), EC 4.2.1.12
   6-Phospho-D-gluconate → H2O + 2-Keto-3-deoxy-6-phosphogluconate  (cytosol)
   Genes: TOLA_RS03985 and TOLA_RS09115 and TOLA_RS01215

Genes: TOLA_RS15645, TOLA_RS09120, TOLA_RS03980, TOLA_RS01220, TOLA_RS10335, TOLA_RS10065, TOLA_RS01530, TOLA_RS16195, TOLA_RS09865, TOLA_RS02945, TOLA_RS02970, TOLA_RS03985, TOLA_RS09115, TOLA_RS01215, TOLA_RS15640, TOLA_RS10060, TOLA_RS13285, TOLA_RS09330, TOLA_RS11715, TOLA_RS15760, TOLA_RS15845, TOLA_RS09620, TOLA_RS10985, TOLA_RS16190, TOLA_RS13210, TOLA_RS13220, TOLA_RS12605, TOLA_RS04190, TOLA_RS12610, TOLA_RS09335, TOLA_RS15850, TOLA_RS16185, TOLA_RS06420, TOLA_RS15765, TOLA_RS10990, TOLA_RS09300, TOLA_RS09305, TOLA_RS03990, TOLA_RS01210